Cardiolipin Biosynthesis CL(8:0/15:0/16:0/25:0) (PW233424)

Organism: Homo sapiens
Category: Metabolic

Summary
Cardiolipin (CL) is an important component of the inner mitochondrial membrane where it constitutes about 20% of the total lipid composition. It is essential for the optimal function of numerous enzymes that are involved in mitochondrial energy metabolism (Wikipedia). Cardiolipin biosynthesis occurs mainly in the mitochondria, but there also exists an alternative synthesis route for CDP-diacylglycerol that takes place in the endoplasmic reticulum. This second route may supplement this pathway. All membrane-localized enzymes are coloured dark green in the image. First, dihydroxyacetone phosphate (or glycerone phosphate) from glycolysis is used by the cytosolic enzyme glycerol-3-phosphate dehydrogenase [NAD(+)] to synthesize sn-glycerol 3-phosphate. Second, the mitochondrial outer membrane enzyme glycerol-3-phosphate acyltransferase esterifies an acyl-group to the sn-1 position of sn-glycerol 3-phosphate to form 1-acyl-sn-glycerol 3-phosphate (lysophosphatidic acid or LPA). Third, the enzyme 1-acyl-sn-glycerol-3-phosphate acyltransferase converts LPA into phosphatidic acid (PA or 1,2-diacyl-sn-glycerol 3-phosphate) by esterifying an acyl-group to the sn-2 position of the glycerol backbone. PA is then transferred to the inner mitochondrial membrane to continue cardiolipin synthesis. Fourth, magnesium-dependent phosphatidate cytidylyltransferase catalyzes the conversion of PA into CDP-diacylglycerol. Fifth, CDP-diacylglycerol--glycerol-3-phosphate 3-phosphatidyltransferase synthesizes phosphatidylglycerophosphate (PGP). Sixth, phosphatidylglycerophosphatase and protein-tyrosine phosphatase dephosphorylates PGP to form phosphatidylglycerol (PG). Last, cardiolipin synthase catalyzes the synthesis of cardiolipin by transferring a phosphatidyl group from a second CDP-diacylglycerol to PG. It requires a divalent metal cation cofactor.

Reactions among these elements
1. Dihydroxyacetone phosphate + NADH => Glycerol 3-phosphate + NAD; catalysed by Glycerol-3-phosphate dehydrogenase [NAD(+)], cytoplasmic (GPD1)
2. Octanoyl-CoA + Glycerol 3-phosphate => Coenzyme A + LysoPA(8:0/0:0); catalysed by Glycerol-3-phosphate acyltransferase (GPAM)
3. LysoPA(8:0/0:0) + Pentadecanoyl-CoA => Coenzyme A + PA(8:0/15:0); catalysed by 1-Acyl-sn-glycerol-3-phosphate acyltransferase epsilon

Proteins
Glycerol-3-phosphate dehydrogenase [NAD(+)], cytoplasmic (GPD1, P21695); 1-Acyl-sn-glycerol-3-phosphate acyltransferase epsilon (AGPAT5, Q9NUQ2); Phosphatidate cytidylyltransferase 2 (CDS2, O95674); CDP-diacylglycerol--glycerol-3-phosphate 3-phosphatidyltransferase, mitochondrial (PGS1, Q32NB8); Phosphatidylglycerophosphatase and protein-tyrosine phosphatase 1 (PTPMT1, Q8WUK0); Cardiolipin synthase (CRLS1, Q9UJA2); Glycerol-3-phosphate acyltransferase

Genes in the diagram
GPAM

Metabolites
CDP-DG(16:0/25:0); Coenzyme A; Cytidine monophosphate; Cytidine triphosphate; Dihydroxyacetone phosphate; Glycerol 3-phosphate; Hydrogen Ion; LysoPA(8:0/0:0); NAD; NADH; Octanoyl-CoA; PA(8:0/15:0); Pentadecanoyl-CoA; PG(16:0/16:0); Phosphate; Pyrophosphate; Water

References
PMID 16678169, PMID 21173190, PMID 22409430, PMID 18238778